De Novo Triacylglycerol Biosynthesis TG(18:3(6Z,9Z,12Z)/20:4(5Z,8Z,11Z,14Z)/18:3(9Z,12Z,15Z)) (SMP0156967)

Organism: Bos taurus
Category: Metabolite Pathway / Metabolic
Propagated by homology from SMP0024616

Summary:
A triglyceride (TG, triacylglycerol, TAG, or triacylglyceride) is an ester derived from glycerol and three fatty acids. Triglycerides are the main constituents of body fat in humans and other animals, as well as vegetable fat. They are also present in the blood to enable the bidirectional transference of adipose fat and blood glucose from the liver, and are a major component of human skin oils. (Wikipedia) De novo biosynthesis of triglycerides is also known as the phosphatidic acid pathway, and it is mainly associated with the liver and adipose tissue. All membrane-localized enzymes are coloured dark green in the image. First, dihydroxyacetone phosphate (or glycerone phosphate) from glycolysis is used by the cytosolic enzyme glycerol-3-phosphate dehydrogenase [NAD(+)] to synthesize sn-glycerol 3-phosphate. Second, the mitochondrial outer membrane enzyme glycerol-3-phosphate acyltransferase esterifies an acyl-group to the sn-1 position of sn-glycerol 3-phosphate to form 1-acyl-sn-glycerol 3-phosphate (lysophosphatidic acid or LPA). The next three steps are localized to the endoplasmic reticulum membrane. The enzyme 1-acyl-sn-glycerol-3-phosphate acyltransferase converts LPA into phosphatidic acid (1,2-diacyl-sn-glycerol 3-phosphate) by esterifying an acyl-group to the sn-2 position of the glycerol backbone. Next, magnesium-dependent phosphatidate phosphatase catalyzes the conversion of phosphatidic acid into diacylglycerol. Last, the enzyme diacylglycerol O-acyltransferase synthesizes triacylglycerol from diacylglycerol and a fatty acyl-CoA.

Reactions among these elements:
1. Dihydroxyacetone phosphate + NADH => Glycerol 3-phosphate + NAD; catalyst: Glycerol-3-phosphate dehydrogenase [NAD(+)], cytoplasmic (GPD1)
2. γ-Linolenoyl-CoA + Glycerol 3-phosphate => Coenzyme A + LysoPA(18:3(6Z,9Z,12Z)/0:0); catalyst: Glycerol-3-phosphate acyltransferase (GNPAT)
3. LysoPA(18:3(6Z,9Z,12Z)/0:0) + Arachidonyl-CoA => Coenzyme A + PA(18:3(6Z,9Z,12Z)/20:4(5Z,8Z,11Z,14Z)); catalyst: 1-Acyl-sn-glycerol-3-phosphate acyltransferase (AGPAT1)
4. PA(18:3(6Z,9Z,12Z)/20:4(5Z,8Z,11Z,14Z)) + Water => DG(18:3(6Z,9Z,12Z)/20:4(5Z,8Z,11Z,14Z)/0:0) + Phosphate; catalyst: Phosphatidate phosphatase
5. DG(18:3(6Z,9Z,12Z)/20:4(5Z,8Z,11Z,14Z)/0:0) + α-Linolenoyl-CoA => TG(18:3(6Z,9Z,12Z)/20:4(5Z,8Z,11Z,14Z)/18:3(9Z,12Z,15Z)) + Coenzyme A; catalyst: Diacylglycerol O-acyltransferase

Proteins:
Glycerol-3-phosphate dehydrogenase [NAD(+)], cytoplasmic (GPD1, Q5EA88)

Metabolites:
Arachidonyl-CoA; Coenzyme A; DG(18:3(6Z,9Z,12Z)/20:4(5Z,8Z,11Z,14Z)/0:0); Dihydroxyacetone phosphate; Glycerol 3-phosphate; Hydrogen Ion; LysoPA(18:3(6Z,9Z,12Z)/0:0); NAD; NADH; PA(18:3(6Z,9Z,12Z)/20:4(5Z,8Z,11Z,14Z)); Phosphate; TG(18:3(6Z,9Z,12Z)/20:4(5Z,8Z,11Z,14Z)/18:3(9Z,12Z,15Z)); Water; α-Linolenoyl-CoA; γ-Linolenoyl-CoA

References:
PMID 16305752, PMID 16276094, PMID 11860120, PMID 19393038, PMID 11827942, PMID 12077321